One subsystem of 1261061.4 (emmamglass/bacterialvaginosis_interactions), a genome-scale metabolic model of Gardnerella pickettii JCP7719: 5 reactions and 7 genes.
The model file names no subsystems; reactions are grouped by the subsystem or pathway that their identifiers have in BiGG, VMH, KEGG or MetaCyc, so a group may be only a fragment of its pathway.
The model names genes by KEGG entries, such as con:TQ29_09885. These are probably homologs, not this organism's own genes.

reaction | equation | compartment | EC | gene rule | PMID
4-epimerase | UDP-glucose ⇌ UDP-galactose | cytosol | 5.1.3.2 | con:TQ29_09885 or gva:HMPREF0424_1119 | -
UDP-D-galactopyranose furanomutase | UDP-galactose ⇌ UDP-D-galacto-1,4-furanose | cytosol | 5.4.99.9 | clz:BIU88_00895 or gvg:HMPREF0421_20414 | -
UDPglucose:alpha-D-galactose-1-phosphate uridylyltransferase | D-Galactose 1-phosphate + UDP-glucose ⇌ UDP-galactose + Glucose-1-phosphate | cytosol | 2.7.7.12 | gvg:HMPREF0421_21097 | -
Sucrose Alpha-Glucohydrolase | Sucrose + H2O ⇌ D-Fructose + ALPHA-D-GLUCOSE | cytosol | 3.2.1.10, 3.2.1.20, 3.2.1.26 | gvh:HMPREF9231_0082 | -
Lactose galactohydrolase | beta-Lactose + H2O ⇌ beta D-Galactose + ALPHA-D-GLUCOSE | cytosol | 3.2.1.108 | lrs:PX52LOC_03356 | -

Subsystem: Galactose metabolism